bin_57_operams (gzampieri/coco_paper): Glycerophospholipid metabolism
Organism: an organism or community that the file does not name
61 reactions and 3 genes.
The model file names no subsystems; reactions are grouped by the subsystem or pathway that their identifiers have in BiGG, VMH, KEGG or MetaCyc, so a group may be only a fragment of its pathway.

reaction | equation | compartment | EC | gene rule | PMID
2-acyl-glycerophospho-ethanolamine acyltransferase (n-C12:0) | 2-Acyl-sn-glycero-3-phosphoethanolamine (n-C12:0) + ATP + Dodecanoate (n-C12:0) → AMP + Phosphatidylethanolamine (didodecanoyl, n-C12:0) + Diphosphate | cytosol | - | - | -
2-acyl-glycerophospho-ethanolamine acyltransferase (n-C14:1) | 2-Acyl-sn-glycero-3-phosphoethanolamine (n-C14:1) + ATP + Tetradecenoate (n-C14:1) → AMP + Phosphatidylethanolamine (ditetradec-7-enoyl, n-C14:1) + Diphosphate | cytosol | - | - | -
2-acyl-glycerophospho-ethanolamine acyltransferase (n-C16:1) | 2-Acyl-sn-glycero-3-phosphoethanolamine (n-C16:1) + ATP + Hexadecenoate (n-C16:1) → AMP + Phosphatidylethanolamine (dihexadec-9enoyl, n-C16:1) + Diphosphate | cytosol | - | - | -
2-acyl-glycerophospho-ethanolamine acyltransferase (n-C18:0) | 2-Acyl-sn-glycero-3-phosphoethanolamine (n-C18:0) + ATP + Octadecanoate (n-C18:0) → AMP + Phosphatidylethanolamine (dioctadecanoyl, n-C18:0) + Diphosphate | cytosol | 2.3.1.40 | - | -
2-acyl-glycerophospho-glycerol acyltransferase (n-C12:0) | 2-Acyl-sn-glycero-3-phosphoglycerol (n-C12:0) + ATP + Dodecanoate (n-C12:0) → AMP + Phosphatidylglycerol (didodecanoyl, n-C12:0) + Diphosphate | cytosol | - | - | -
Lysophospholipase L2 (2-acylglycerophosphoglycerol, n-C14:0) | 2-Acyl-sn-glycero-3-phosphoglycerol (n-C14:0) + H2O → Glycerophosphoglycerol + H+ + Tetradecanoate (n-C14:0) | cytosol | - | - | -
Glycerophosphodiester phosphodiesterase (Glycerophosphoglycerol) | Glycerophosphoglycerol + H2O → Glycerol + Glycerol 3-phosphate + H+ | cytosol | 3.1.4.46 | bin_57_operams__28_55 | -
Glycerol-3-phosphate acyltransferase (C14:0) | Glycerol 3-phosphate + Myristoyl-ACP (n-C14:0ACP) → 1-tetradecanoyl-sn-glycerol 3-phosphate + Acyl carrier protein | cytosol | 2.3.1.15 | - | -
1-tetradecanoyl-sn-glycerol 3-phosphate O-acyltransferase (n-C14:0) | 1-tetradecanoyl-sn-glycerol 3-phosphate + Myristoyl-ACP (n-C14:0ACP) → Acyl carrier protein + 1,2-ditetradecanoyl-sn-glycerol 3-phosphate | cytosol | 2.3.1.51 | - | -
CDP-diacylglycerol synthetase (n-C14:0) | CTP + H+ + 1,2-ditetradecanoyl-sn-glycerol 3-phosphate → CDP-1,2-ditetradecanoylglycerol + Diphosphate | cytosol | 2.7.7.41 | - | -
Phosphatidylglycerol synthase (n-C14:0) | CDP-1,2-ditetradecanoylglycerol + Glycerol 3-phosphate → CMP + H+ + Phosphatidylglycerophosphate (ditetradecanoyl, n-C14:0) | cytosol | - | - | -
Phosphatidylglycerol phosphate phosphatase (n-C14:0) | H2O + Phosphatidylglycerophosphate (ditetradecanoyl, n-C14:0) → Phosphatidylglycerol (ditetradecanoyl, n-C14:0) + Phosphate | cytosol | - | bin_57_operams__3_64 | -
Phosphatidate phosphatase (n-C14:0) | H2O + 1,2-ditetradecanoyl-sn-glycerol 3-phosphate → 1,2-Diacyl-sn-glycerol (ditetradecanoyl, n-C14:0) + Phosphate | cytosol | - | bin_57_operams__3_64 | -
Diacylglycerol kinase (n-C14:0) | 1,2-Diacyl-sn-glycerol (ditetradecanoyl, n-C14:0) + ATP → ADP + H+ + 1,2-ditetradecanoyl-sn-glycerol 3-phosphate | cytosol | - | - | -
Glycerol-3-phosphate acyltransferase (C16:0) | Glycerol 3-phosphate + Palmitoyl-ACP (n-C16:0ACP) → 1-hexadecanoyl-sn-glycerol 3-phosphate + Acyl carrier protein | cytosol | 2.3.1.15 | - | -
1-hexadecanoyl-sn-glycerol 3-phosphate O-acyltransferase (n-C16:0) | 1-hexadecanoyl-sn-glycerol 3-phosphate + Palmitoyl-ACP (n-C16:0ACP) → Acyl carrier protein + 1,2-dihexadecanoyl-sn-glycerol 3-phosphate | cytosol | 2.3.1.51 | - | -
CDP-diacylglycerol synthetase (n-C16:0) | CTP + H+ + 1,2-dihexadecanoyl-sn-glycerol 3-phosphate → CDP-1,2-dihexadecanoylglycerol + Diphosphate | cytosol | 2.7.7.41 | - | -
Phosphatidylglycerol synthase (n-C16:0) | CDP-1,2-dihexadecanoylglycerol + Glycerol 3-phosphate → CMP + H+ + Phosphatidylglycerophosphate (dihexadecanoyl, n-C16:0) | cytosol | 2.7.8.5 | - | -
Phosphatidylglycerol phosphate phosphatase (n-C16:0) | H2O + Phosphatidylglycerophosphate (dihexadecanoyl, n-C16:0) → Phosphatidylglycerol (dihexadecanoyl, n-C16:0) + Phosphate | cytosol | 3.1.3.27 | bin_57_operams__3_64 | -
Phosphatidate phosphatase (n-C16:0) | H2O + 1,2-dihexadecanoyl-sn-glycerol 3-phosphate → 1,2-Diacyl-sn-glycerol (dihexadecanoyl, n-C16:0) + Phosphate | cytosol | 3.1.3.4 | bin_57_operams__3_64 | -
Diacylglycerol kinase (n-C16:0) | 1,2-Diacyl-sn-glycerol (dihexadecanoyl, n-C16:0) + ATP → ADP + H+ + 1,2-dihexadecanoyl-sn-glycerol 3-phosphate | cytosol | 2.7.1.107 | - | -
Glycerol-3-phosphate acyltransferase (C18:1) | Glycerol 3-phosphate + Cis-octadec-11-enoyl-[acyl-carrier protein] (n-C18:1) → 1-octadec-11-enoyl-sn-glycerol 3-phosphate + Acyl carrier protein | cytosol | 2.3.1.15 | - | -
1-octadec-7-enoyl-sn-glycerol 3-phosphate O-acyltransferase (n-C18:1) | 1-octadec-11-enoyl-sn-glycerol 3-phosphate + Cis-octadec-11-enoyl-[acyl-carrier protein] (n-C18:1) → Acyl carrier protein + 1,2-dioctadec-11-enoyl-sn-glycerol 3-phosphate | cytosol | 2.3.1.51 | - | -
CDP-diacylglycerol synthetase (n-C18:1) | CTP + H+ + 1,2-dioctadec-11-enoyl-sn-glycerol 3-phosphate → CDP-1,2-dioctadec-11-enoylglycerol + Diphosphate | cytosol | 2.7.7.41 | - | -
Phosphatidylglycerol synthase (n-C18:1) | CDP-1,2-dioctadec-11-enoylglycerol + Glycerol 3-phosphate → CMP + H+ + Phosphatidylglycerophosphate (dioctadec-11-enoyl, n-C18:1) | cytosol | 2.7.8.5 | - | -
Phosphatidylglycerol phosphate phosphatase (n-C18:1) | H2O + Phosphatidylglycerophosphate (dioctadec-11-enoyl, n-C18:1) → Phosphatidylglycerol (dioctadec-11-enoyl, n-C18:1) + Phosphate | cytosol | 3.1.3.27 | bin_57_operams__3_64 | -
Phosphatidate phosphatase (n-C18:1) | H2O + 1,2-dioctadec-11-enoyl-sn-glycerol 3-phosphate → 1,2-Diacyl-sn-glycerol (dioctadec-11-enoyl, n-C18:1) + Phosphate | cytosol | - | bin_57_operams__3_64 | -
Diacylglycerol kinase (n-C18:1) | 1,2-Diacyl-sn-glycerol (dioctadec-11-enoyl, n-C18:1) + ATP → ADP + H+ + 1,2-dioctadec-11-enoyl-sn-glycerol 3-phosphate | cytosol | - | - | -
Glycerol-3-phosphate dehydrogenase (NAD) | Glycerol 3-phosphate + NAD+ ⇌ Dihydroxyacetone phosphate + H+ + NADH | cytosol | 1.1.1.94 | bin_57_operams__6_114 | -
Glycerol-3-phosphate dehydrogenase (NADP) | Dihydroxyacetone phosphate + H+ + NADPH → Glycerol 3-phosphate + NADP+ | cytosol | 1.1.1.94 | bin_57_operams__6_114 | -
2-acyl-glycerophospho-ethanolamine acyltransferase (n-C14:0) | 2-Acyl-sn-glycero-3-phosphoethanolamine (n-C14:0) + ATP + Tetradecanoate (n-C14:0) → AMP + Phosphatidylethanolamine (ditetradecanoyl, n-C14:0) + Diphosphate | cytosol | - | - | -
2-acyl-glycerophospho-glycerol acyltransferase (n-C14:0) | 2-Acyl-sn-glycero-3-phosphoglycerol (n-C14:0) + ATP + Tetradecanoate (n-C14:0) → AMP + Phosphatidylglycerol (ditetradecanoyl, n-C14:0) + Diphosphate | cytosol | - | - | -
Lysophospholipase L2 (2-acylglycerophosphoglycerol, n-C16:0) | 2-Acyl-sn-glycero-3-phosphoglycerol (n-C16:0) + H2O → Glycerophosphoglycerol + H+ + Hexadecanoate (n-C16:0) | cytosol | - | - | -
2-acyl-glycerophospho-ethanolamine acyltransferase (n-C16:0) | 2-Acyl-sn-glycero-3-phosphoethanolamine (n-C16:0) + ATP + Hexadecanoate (n-C16:0) → AMP + Phosphatidylethanolamine (dihexadecanoyl, n-C16:0) + Diphosphate | cytosol | 2.3.1.40 | - | -
2-acyl-glycerophospho-glycerol acyltransferase (n-C16:0) | 2-Acyl-sn-glycero-3-phosphoglycerol (n-C16:0) + ATP + Hexadecanoate (n-C16:0) → AMP + Phosphatidylglycerol (dihexadecanoyl, n-C16:0) + Diphosphate | cytosol | - | - | -
Lysophospholipase L2 (2-acylglycerophosphoglycerol, n-C18:1) | 2-Acyl-sn-glycero-3-phosphoglycerol (n-C18:1) + H2O → Glycerophosphoglycerol + H+ + Octadecenoate (n-C18:1) | cytosol | - | - | -
2-acyl-glycerophospho-ethanolamine acyltransferase (n-C18:1) | 2-Acyl-sn-glycero-3-phosphoethanolamine (n-C18:1) + ATP + Octadecenoate (n-C18:1) → AMP + Phosphatidylethanolamine (dioctadec-11-enoyl, n-C18:1) + Diphosphate | cytosol | - | - | -
2-acyl-glycerophospho-glycerol acyltransferase (n-C18:1) | 2-Acyl-sn-glycero-3-phosphoglycerol (n-C18:1) + ATP + Octadecenoate (n-C18:1) → AMP + Phosphatidylglycerol (dioctadec-11-enoyl, n-C18:1) + Diphosphate | cytosol | - | - | -
Phosphatidylglycerol phosphate phosphatase (periplasm, n-C14:0) | H2O + Phosphatidylglycerophosphate (ditetradecanoyl, n-C14:0) → Phosphatidylglycerol (ditetradecanoyl, n-C14:0) + Phosphate | periplasm | - | bin_57_operams__3_64 | -
Cardiolipin synthase (periplasmic, n-C14:0) | 2 Phosphatidylglycerol (ditetradecanoyl, n-C14:0) ⇌ Cardiolipin (tetratetradecanoyl, n-C14:0) + Glycerol | periplasm | - | - | -
Cardiolipin hydrolase (periplasm, n-C14:0) | Cardiolipin (tetratetradecanoyl, n-C14:0) + H2O → H+ + 1,2-ditetradecanoyl-sn-glycerol 3-phosphate + Phosphatidylglycerol (ditetradecanoyl, n-C14:0) | periplasm | - | - | -
Phosphatidate phosphatase (periplasmic, n-C14:0) | H2O + 1,2-ditetradecanoyl-sn-glycerol 3-phosphate → 1,2-Diacyl-sn-glycerol (ditetradecanoyl, n-C14:0) + Phosphate | periplasm | - | bin_57_operams__3_64 | -
Phospholipase A1 (phosphatidylglycerol, n-C14:0) (periplasm) | H2O + Phosphatidylglycerol (ditetradecanoyl, n-C14:0) → 2-Acyl-sn-glycero-3-phosphoglycerol (n-C14:0) + H+ + Tetradecanoate (n-C14:0) | periplasm | - | - | -
Cardiolipin synthase (periplasmic, n-C16:0) | 2 Phosphatidylglycerol (dihexadecanoyl, n-C16:0) ⇌ Cardiolipin (tetrahexadecanoyl, n-C16:0) + Glycerol | periplasm | - | - | -
Cardiolipin hydrolase (periplasm, n-C16:0) | Cardiolipin (tetrahexadecanoyl, n-C16:0) + H2O → H+ + 1,2-dihexadecanoyl-sn-glycerol 3-phosphate + Phosphatidylglycerol (dihexadecanoyl, n-C16:0) | periplasm | - | - | -
Phosphatidate phosphatase (periplasmic, n-C16:0) | H2O + 1,2-dihexadecanoyl-sn-glycerol 3-phosphate → 1,2-Diacyl-sn-glycerol (dihexadecanoyl, n-C16:0) + Phosphate | periplasm | 3.1.3.4 | bin_57_operams__3_64 | -
Phospholipase A1 (phosphatidylglycerol, n-C16:0) (periplasm) | H2O + Phosphatidylglycerol (dihexadecanoyl, n-C16:0) → 2-Acyl-sn-glycero-3-phosphoglycerol (n-C16:0) + H+ + Hexadecanoate (n-C16:0) | periplasm | - | - | -
Cardiolipin synthase (periplasmic, n-C18:1) | 2 Phosphatidylglycerol (dioctadec-11-enoyl, n-C18:1) ⇌ Cardiolipin (tetraoctadec-11-enoyl, n-C18:1) + Glycerol | periplasm | - | - | -
Cardiolipin hydrolase (periplasm, n-C18:1) | Cardiolipin (tetraoctadec-11-enoyl, n-C18:1) + H2O → H+ + 1,2-dioctadec-11-enoyl-sn-glycerol 3-phosphate + Phosphatidylglycerol (dioctadec-11-enoyl, n-C18:1) | periplasm | - | - | -
Phosphatidate phosphatase (periplasmic, n-C18:1) | H2O + 1,2-dioctadec-11-enoyl-sn-glycerol 3-phosphate → 1,2-Diacyl-sn-glycerol (dioctadec-11-enoyl, n-C18:1) + Phosphate | periplasm | - | bin_57_operams__3_64 | -
Phospholipase A1 (phosphatidylglycerol, n-C18:1) (periplasm) | H2O + Phosphatidylglycerol (dioctadec-11-enoyl, n-C18:1) → 2-Acyl-sn-glycero-3-phosphoglycerol (n-C18:1) + H+ + Octadecenoate (n-C18:1) | periplasm | - | - | -
Phosphatidylglycerol phosphate phosphatase (periplasm, n-C16:0) | H2O + Phosphatidylglycerophosphate (dihexadecanoyl, n-C16:0) → Phosphatidylglycerol (dihexadecanoyl, n-C16:0) + Phosphate | periplasm | 3.1.3.27 | bin_57_operams__3_64 | -
Phosphatidylglycerol phosphate phosphatase (periplasm, n-C18:1) | H2O + Phosphatidylglycerophosphate (dioctadec-11-enoyl, n-C18:1) → Phosphatidylglycerol (dioctadec-11-enoyl, n-C18:1) + Phosphate | periplasm | 3.1.3.27 | bin_57_operams__3_64 | -
Phospholipase A1 (phosphatidylethanolamine, n-C12:0) (periplasm) | H2O + Phosphatidylethanolamine (didodecanoyl, n-C12:0) → 2-Acyl-sn-glycero-3-phosphoethanolamine (n-C12:0) + Dodecanoate (n-C12:0) + H+ | periplasm | - | - | -
Phospholipase A1 (phosphatidylethanolamine, n-C14:0) (periplasm) | H2O + Phosphatidylethanolamine (ditetradecanoyl, n-C14:0) → 2-Acyl-sn-glycero-3-phosphoethanolamine (n-C14:0) + H+ + Tetradecanoate (n-C14:0) | periplasm | - | - | -
Phospholipase A1 (phosphatidylethanolamine, n-C14:1) (periplasm) | H2O + Phosphatidylethanolamine (ditetradec-7-enoyl, n-C14:1) → 2-Acyl-sn-glycero-3-phosphoethanolamine (n-C14:1) + H+ + Tetradecenoate (n-C14:1) | periplasm | - | - | -
Phospholipase A1 (phosphatidylethanolamine, n-C16:0) (periplasm) | H2O + Phosphatidylethanolamine (dihexadecanoyl, n-C16:0) → 2-Acyl-sn-glycero-3-phosphoethanolamine (n-C16:0) + H+ + Hexadecanoate (n-C16:0) | periplasm | 3.1.1.32 | - | -
Phospholipase A1 (phosphatidylethanolamine, n-C16:1) (periplasm) | H2O + Phosphatidylethanolamine (dihexadec-9enoyl, n-C16:1) → 2-Acyl-sn-glycero-3-phosphoethanolamine (n-C16:1) + H+ + Hexadecenoate (n-C16:1) | periplasm | - | - | -
Phospholipase A1 (phosphatidylethanolamine, n-C18:0) (periplasm) | H2O + Phosphatidylethanolamine (dioctadecanoyl, n-C18:0) → 2-Acyl-sn-glycero-3-phosphoethanolamine (n-C18:0) + H+ + Octadecanoate (n-C18:0) | periplasm | 3.1.1.32 | - | -
Phospholipase A1 (phosphatidylethanolamine, n-C18:1) (periplasm) | H2O + Phosphatidylethanolamine (dioctadec-11-enoyl, n-C18:1) → 2-Acyl-sn-glycero-3-phosphoethanolamine (n-C18:1) + H+ + Octadecenoate (n-C18:1) | periplasm | - | - | -
Phospholipase A1 (phosphatidylglycerol, n-C12:0) (periplasm) | H2O + Phosphatidylglycerol (didodecanoyl, n-C12:0) → 2-Acyl-sn-glycero-3-phosphoglycerol (n-C12:0) + Dodecanoate (n-C12:0) + H+ | periplasm | - | - | -

Genes: bin_57_operams__6_114, bin_57_operams__28_55, bin_57_operams__3_64